One subsystem of EMBL GEMs Allobaculum stercoricanis DSM 13633, a genome-scale metabolic model of Allobaculum stercoricanis DSM 13633: 8 reactions and 8 genes.
The model file names no subsystems; reactions are grouped by the subsystem or pathway that their identifiers have in BiGG, VMH, KEGG or MetaCyc, so a group may be only a fragment of its pathway.

1. 2-dehydro-3-deoxy-phosphogluconate aldolase, EC 4.1.2.55
   2-Dehydro-3-deoxy-D-gluconate 6-phosphate -> Glyceraldehyde 3-phosphate + Pyruvate  (cytosol)
   Genes: ALLST_RS0108990

2. Transketolase, EC 2.2.1.1
   Alpha-D-Ribose 5-phosphate + D-Xylulose 5-phosphate <-> Glyceraldehyde 3-phosphate + Sedoheptulose 7-phosphate  (cytosol)
   Genes: tkt or (ALLST_RS0108260 and ALLST_RS0108265)

3. Transketolase, EC 2.2.1.1
   D-Erythrose 4-phosphate + D-Xylulose 5-phosphate <-> D-Fructose 6-phosphate + Glyceraldehyde 3-phosphate  (cytosol)
   Genes: tkt or (ALLST_RS0108260 and ALLST_RS0108265)

4. Phosphofructokinase (s7p), EC 2.7.1.11
   ATP + Sedoheptulose 7-phosphate -> ADP + H+ + Sedoheptulose 1,7-bisphosphate  (cytosol)
   Genes: pfkA

5. Sedoheptulose-bisphosphatase, EC 3.1.3.37
   H2O + Sedoheptulose 1,7-bisphosphate -> Phosphate + Sedoheptulose 7-phosphate  (cytosol)

6. Glucose 6 phosphate isomerase, EC 5.3.1.9
   D-Glucose 6-phosphate <-> Beta D glucose 6 phosphate  (cytosol)
   Genes: ALLST_RS0105060

7. Ribose-5-phosphate isomerase, EC 5.3.1.6
   Alpha-D-Ribose 5-phosphate <-> D-Ribulose 5-phosphate  (cytosol)
   Genes: rpiB

8. Ribulose 5-phosphate 3-epimerase, EC 5.1.3.1
   D-Ribulose 5-phosphate <-> D-Xylulose 5-phosphate  (cytosol)
   Genes: rpe

Subsystem: Pentose phosphate pathway